Reactions with no subsystem in Yarrowia lipolytica (part 2 of 14)
Subsystem of v4.1.2 (JBiaggi/GECKO), a genome-scale metabolic model of Yarrowia lipolytica. It holds 2514 reactions and 838 genes.

166. H2O transport, cytoplasm-ER membrane (reversible) (y003526_REV)
   H2O [endoplasmic reticulum membrane] -> H2O [cytoplasm]
   Note: Modeling reaction required for intercellular transport, gene unknown

167. CO2 transport, cytoplasm-ER membrane (y003527)
   carbon dioxide [cytoplasm] -> carbon dioxide [endoplasmic reticulum membrane]
   Note: Modeling reaction required for intercellular transport, gene unknown

168. CO2 transport, cytoplasm-ER membrane (reversible) (y003527_REV)
   carbon dioxide [endoplasmic reticulum membrane] -> carbon dioxide [cytoplasm]
   Note: Modeling reaction required for intercellular transport, gene unknown

169. coenzyme A transport, cytoplasm-ER membrane (y003528)
   coenzyme A [cytoplasm] -> coenzyme A [endoplasmic reticulum membrane]
   Note: Modeling reaction required for intercellular transport, gene unknown

170. coenzyme A transport, cytoplasm-ER membrane (reversible) (y003528_REV)
   coenzyme A [endoplasmic reticulum membrane] -> coenzyme A [cytoplasm]
   Note: Modeling reaction required for intercellular transport, gene unknown

171. NADPH transport, cytoplasm-ER membrane (y003529)
   NADPH [cytoplasm] -> NADPH [endoplasmic reticulum membrane]
   Note: Modeling reaction required for intercellular transport, gene unknown

172. NADPH transport, cytoplasm-ER membrane (reversible) (y003529_REV)
   NADPH [endoplasmic reticulum membrane] -> NADPH [cytoplasm]
   Note: Modeling reaction required for intercellular transport, gene unknown

173. O2 transport, cytoplasm-ER membrane (y003531)
   oxygen [cytoplasm] -> oxygen [endoplasmic reticulum membrane]
   Note: Modeling reaction required for intercellular transport, gene unknown

174. O2 transport, cytoplasm-ER membrane (reversible) (y003531_REV)
   oxygen [endoplasmic reticulum membrane] -> oxygen [cytoplasm]
   Note: Modeling reaction required for intercellular transport, gene unknown

175. NADH transport, cytoplasm-ER membrane (y003532)
   NADH [cytoplasm] -> NADH [endoplasmic reticulum membrane]
   Note: Modeling reaction required for intercellular transport, gene unknown

176. NADH transport, cytoplasm-ER membrane (reversible) (y003532_REV)
   NADH [endoplasmic reticulum membrane] -> NADH [cytoplasm]
   Note: Modeling reaction required for intercellular transport, gene unknown

177. NAD transport, cytoplasm-ER membrane (y003533)
   NAD [cytoplasm] -> NAD [endoplasmic reticulum membrane]
   Note: Modeling reaction required for intercellular transport, gene unknown

178. NAD transport, cytoplasm-ER membrane (reversible) (y003533_REV)
   NAD [endoplasmic reticulum membrane] -> NAD [cytoplasm]
   Note: Modeling reaction required for intercellular transport, gene unknown

179. diphosphate transport, cytoplasm-ER membrane (y003536)
   diphosphate [cytoplasm] -> diphosphate [endoplasmic reticulum membrane]
   Note: Modeling reaction required for intercellular transport, gene unknown

180. diphosphate transport, cytoplasm-ER membrane (reversible) (y003536_REV)
   diphosphate [endoplasmic reticulum membrane] -> diphosphate [cytoplasm]
   Note: Modeling reaction required for intercellular transport, gene unknown

181. phosphate transport, cytoplasm-ER membrane (y003537)
   phosphate [cytoplasm] -> phosphate [endoplasmic reticulum membrane]
   Note: Modeling reaction required for intercellular transport, gene unknown

182. phosphate transport, cytoplasm-ER membrane (reversible) (y003537_REV)
   phosphate [endoplasmic reticulum membrane] -> phosphate [cytoplasm]
   Note: Modeling reaction required for intercellular transport, gene unknown

183. CMP transport, cytoplasm-ER membrane (y003540)
   CMP [cytoplasm] -> CMP [endoplasmic reticulum membrane]
   Note: Modeling reaction required for intercellular transport, gene unknown

184. CMP transport, cytoplasm-ER membrane (reversible) (y003540_REV)
   CMP [endoplasmic reticulum membrane] -> CMP [cytoplasm]
   Note: Modeling reaction required for intercellular transport, gene unknown

185. ATP transport, cytoplasm-ER membrane (y003543)
   ATP [cytoplasm] -> ATP [endoplasmic reticulum membrane]
   Note: Modeling reaction required for intercellular transport, gene unknown

186. ATP transport, cytoplasm-ER membrane (reversible) (y003543_REV)
   ATP [endoplasmic reticulum membrane] -> ATP [cytoplasm]
   Note: Modeling reaction required for intercellular transport, gene unknown

187. AMP transport, cytoplasm-ER membrane (y003544)
   AMP [cytoplasm] -> AMP [endoplasmic reticulum membrane]
   Note: Modeling reaction required for intercellular transport, gene unknown

188. AMP transport, cytoplasm-ER membrane (reversible) (y003544_REV)
   AMP [endoplasmic reticulum membrane] -> AMP [cytoplasm]
   Note: Modeling reaction required for intercellular transport, gene unknown

189. NADPH transport, cytoplasm-lipid particle (y003583)
   NADPH [cytoplasm] -> NADPH [lipid particle]
   Note: Modeling reaction required for intercellular transport, gene unknown

190. NADPH transport, cytoplasm-lipid particle (reversible) (y003583_REV)
   NADPH [lipid particle] -> NADPH [cytoplasm]
   Note: Modeling reaction required for intercellular transport, gene unknown

191. ATP transport, cytoplasm-lipid particle (y003585)
   ATP [cytoplasm] -> ATP [lipid particle]
   Note: Modeling reaction required for intercellular transport, gene unknown

192. ATP transport, cytoplasm-lipid particle (reversible) (y003585_REV)
   ATP [lipid particle] -> ATP [cytoplasm]
   Note: Modeling reaction required for intercellular transport, gene unknown

193. AMP transport, cytoplasm-lipid particle (y003586)
   AMP [cytoplasm] -> AMP [lipid particle]
   Note: Modeling reaction required for intercellular transport, gene unknown

194. AMP transport, cytoplasm-lipid particle (reversible) (y003586_REV)
   AMP [lipid particle] -> AMP [cytoplasm]
   Note: Modeling reaction required for intercellular transport, gene unknown

195. diphosphate transport, cytoplasm-lipid particle (y003587)
   diphosphate [cytoplasm] -> diphosphate [lipid particle]
   Note: Modeling reaction required for intercellular transport, gene unknown

196. diphosphate transport, cytoplasm-lipid particle (reversible) (y003587_REV)
   diphosphate [lipid particle] -> diphosphate [cytoplasm]
   Note: Modeling reaction required for intercellular transport, gene unknown

197. H2O transport, cytoplasm-lipid particle (y003596)
   H2O [cytoplasm] -> H2O [lipid particle]
   Note: Modeling reaction required for intercellular transport, gene unknown

198. H2O transport, cytoplasm-lipid particle (reversible) (y003596_REV)
   H2O [lipid particle] -> H2O [cytoplasm]
   Note: Modeling reaction required for intercellular transport, gene unknown

199. ATP transport, cytoplasm-cell envelope (y003601)
   ATP [cytoplasm] -> ATP [cell envelope]
   Note: Modeling reaction required for intercellular transport, gene unknown

200. ATP transport, cytoplasm-cell envelope (reversible) (y003601_REV)
   ATP [cell envelope] -> ATP [cytoplasm]
   Note: Modeling reaction required for intercellular transport, gene unknown

201. ADP transport, cytoplasm-cell envelope (y003602)
   ADP [cytoplasm] -> ADP [cell envelope]
   Note: Modeling reaction required for intercellular transport, gene unknown

202. ADP transport, cytoplasm-cell envelope (reversible) (y003602_REV)
   ADP [cell envelope] -> ADP [cytoplasm]
   Note: Modeling reaction required for intercellular transport, gene unknown

203. H+ transport, cytoplasm-cell envelope (y003603)
   H+ [cytoplasm] -> H+ [cell envelope]
   Note: Modeling reaction required for intercellular transport, gene unknown

204. H+ transport, cytoplasm-cell envelope (reversible) (y003603_REV)
   H+ [cell envelope] -> H+ [cytoplasm]
   Note: Modeling reaction required for intercellular transport, gene unknown

205. H2O transport, cytoplasm-cell envelope (y003604)
   H2O [cytoplasm] -> H2O [cell envelope]
   Note: Modeling reaction required for intercellular transport, gene unknown

206. H2O transport, cytoplasm-cell envelope (reversible) (y003604_REV)
   H2O [cell envelope] -> H2O [cytoplasm]
   Note: Modeling reaction required for intercellular transport, gene unknown

207. phosphate transport, cytoplasm-cell envelope (y003605)
   phosphate [cytoplasm] -> phosphate [cell envelope]
   Note: Modeling reaction required for intercellular transport, gene unknown

208. phosphate transport, cytoplasm-cell envelope (reversible) (y003605_REV)
   phosphate [cell envelope] -> phosphate [cytoplasm]
   Note: Modeling reaction required for intercellular transport, gene unknown

209. H2O transport, cytoplasm-vacuolar membrane (y003648)
   H2O [cytoplasm] -> H2O [vacuolar membrane]
   Note: Modeling reaction required for intercellular transport, gene unknown

210. H2O transport, cytoplasm-vacuolar membrane (reversible) (y003648_REV)
   H2O [vacuolar membrane] -> H2O [cytoplasm]
   Note: Modeling reaction required for intercellular transport, gene unknown

211. phosphate transport, cytoplasm-vacuolar membrane (y003649)
   phosphate [cytoplasm] -> phosphate [vacuolar membrane]
   Note: Modeling reaction required for intercellular transport, gene unknown

212. phosphate transport, cytoplasm-vacuolar membrane (reversible) (y003649_REV)
   phosphate [vacuolar membrane] -> phosphate [cytoplasm]
   Note: Modeling reaction required for intercellular transport, gene unknown

213. H+ transport, cytoplasm-vacuolar membrane (y003650)
   H+ [cytoplasm] -> H+ [vacuolar membrane]
   Note: Modeling reaction required for intercellular transport, gene unknown

214. H+ transport, cytoplasm-vacuolar membrane (reversible) (y003650_REV)
   H+ [vacuolar membrane] -> H+ [cytoplasm]
   Note: Modeling reaction required for intercellular transport, gene unknown

215. ATP transport, cytoplasm-vacuolar membrane (y003651)
   ATP [cytoplasm] -> ATP [vacuolar membrane]
   Note: Modeling reaction required for intercellular transport, gene unknown

216. ATP transport, cytoplasm-vacuolar membrane (reversible) (y003651_REV)
   ATP [vacuolar membrane] -> ATP [cytoplasm]
   Note: Modeling reaction required for intercellular transport, gene unknown

217. ADP transport, cytoplasm-vacuolar membrane (y003652)
   ADP [cytoplasm] -> ADP [vacuolar membrane]
   Note: Modeling reaction required for intercellular transport, gene unknown

218. ADP transport, cytoplasm-vacuolar membrane (reversible) (y003652_REV)
   ADP [vacuolar membrane] -> ADP [cytoplasm]
   Note: Modeling reaction required for intercellular transport, gene unknown

219. carbon dioxide transport, cytoplasm-vacuolar membrane (y003653)
   carbon dioxide [cytoplasm] -> carbon dioxide [vacuolar membrane]
   Note: Modeling reaction required for intercellular transport, gene unknown

220. carbon dioxide transport, cytoplasm-vacuolar membrane (reversible) (y003653_REV)
   carbon dioxide [vacuolar membrane] -> carbon dioxide [cytoplasm]
   Note: Modeling reaction required for intercellular transport, gene unknown

221. H2O transport, cytoplasm-Golgi membrane (y003662)
   H2O [cytoplasm] -> H2O [Golgi membrane]
   Note: Modeling reaction required for intercellular transport, gene unknown

222. H2O transport, cytoplasm-Golgi membrane (reversible) (y003662_REV)
   H2O [Golgi membrane] -> H2O [cytoplasm]
   Note: Modeling reaction required for intercellular transport, gene unknown

223. phosphate transport, cytoplasm-Golgi membrane (y003663)
   phosphate [cytoplasm] -> phosphate [Golgi membrane]
   Note: Modeling reaction required for intercellular transport, gene unknown

224. phosphate transport, cytoplasm-Golgi membrane (reversible) (y003663_REV)
   phosphate [Golgi membrane] -> phosphate [cytoplasm]
   Note: Modeling reaction required for intercellular transport, gene unknown

225. H+ transport, cytoplasm-Golgi membrane (y003664)
   H+ [cytoplasm] -> H+ [Golgi membrane]
   Note: Modeling reaction required for intercellular transport, gene unknown

226. H+ transport, cytoplasm-Golgi membrane (reversible) (y003664_REV)
   H+ [Golgi membrane] -> H+ [cytoplasm]
   Note: Modeling reaction required for intercellular transport, gene unknown

227. carbon dioxide transport, cytoplasm-Golgi membrane (y003665)
   carbon dioxide [cytoplasm] -> carbon dioxide [Golgi membrane]
   Note: Modeling reaction required for intercellular transport, gene unknown

228. carbon dioxide transport, cytoplasm-Golgi membrane (reversible) (y003665_REV)
   carbon dioxide [Golgi membrane] -> carbon dioxide [cytoplasm]
   Note: Modeling reaction required for intercellular transport, gene unknown

229. ATP transport, cytoplasm-Golgi membrane (y003666)
   ATP [cytoplasm] -> ATP [Golgi membrane]
   Note: Modeling reaction required for intercellular transport, gene unknown

230. ATP transport, cytoplasm-Golgi membrane (reversible) (y003666_REV)
   ATP [Golgi membrane] -> ATP [cytoplasm]
   Note: Modeling reaction required for intercellular transport, gene unknown

231. ADP transport, cytoplasm-Golgi membrane (y003667)
   ADP [cytoplasm] -> ADP [Golgi membrane]
   Note: Modeling reaction required for intercellular transport, gene unknown

232. ADP transport, cytoplasm-Golgi membrane (reversible) (y003667_REV)
   ADP [Golgi membrane] -> ADP [cytoplasm]
   Note: Modeling reaction required for intercellular transport, gene unknown

233. H2O transport, cytoplasm-mitochondrial membrane (y003668)
   H2O [cytoplasm] -> H2O [mitochondrial membrane]
   Note: Modeling reaction required for intercellular transport, gene unknown

234. H2O transport, cytoplasm-mitochondrial membrane (reversible) (y003668_REV)
   H2O [mitochondrial membrane] -> H2O [cytoplasm]
   Note: Modeling reaction required for intercellular transport, gene unknown

235. carbon dioxide transport, cytoplasm-mitochondrial membrane (y003669)
   carbon dioxide [cytoplasm] -> carbon dioxide [mitochondrial membrane]
   Note: Modeling reaction required for intercellular transport, gene unknown

236. carbon dioxide transport, cytoplasm-mitochondrial membrane (reversible) (y003669_REV)
   carbon dioxide [mitochondrial membrane] -> carbon dioxide [cytoplasm]
   Note: Modeling reaction required for intercellular transport, gene unknown

237. coenzyme A transport, mitochondrial membrane-cytoplasm (y003680)
   coenzyme A [mitochondrial membrane] -> coenzyme A [cytoplasm]
   Note: Modeling reaction required for intercellular transport, gene unknown

238. coenzyme A transport, mitochondrial membrane-cytoplasm (reversible) (y003680_REV)
   coenzyme A [cytoplasm] -> coenzyme A [mitochondrial membrane]
   Note: Modeling reaction required for intercellular transport, gene unknown

239. phosphate transport, ER-ER membrane (y003940)
   phosphate [endoplasmic reticulum] -> phosphate [endoplasmic reticulum membrane]
   Note: Modeling reaction required for intercellular transport, gene unknown

240. H+ transport, mitochondrion-mitochondrial membrane (y003957)
   H+ [mitochondrion] -> H+ [mitochondrial membrane]
   Note: Modeling reaction required for intercellular transport, gene unknown

241. H+ transport, mitochondrion-mitochondrial membrane (reversible) (y003957_REV)
   H+ [mitochondrial membrane] -> H+ [mitochondrion]
   Note: Modeling reaction required for intercellular transport, gene unknown

242. CMP transport, mitochondrion-mitochondrial membrane (y003959)
   CMP [mitochondrion] -> CMP [mitochondrial membrane]
   Note: Modeling reaction required for intercellular transport, gene unknown

243. CMP transport, mitochondrion-mitochondrial membrane (reversible) (y003959_REV)
   CMP [mitochondrial membrane] -> CMP [mitochondrion]
   Note: Modeling reaction required for intercellular transport, gene unknown

244. phosphate transport, mitochondrion-mitochondrial membrane (y003961)
   phosphate [mitochondrion] -> phosphate [mitochondrial membrane]
   Note: Modeling reaction required for intercellular transport, gene unknown

245. phosphate transport, mitochondrion-mitochondrial membrane (reversible) (y003961_REV)
   phosphate [mitochondrial membrane] -> phosphate [mitochondrion]
   Note: Modeling reaction required for intercellular transport, gene unknown

246. diphosphate transport, mitochondrion-mitochondrial membrane (y003962)
   diphosphate [mitochondrion] -> diphosphate [mitochondrial membrane]
   Note: Modeling reaction required for intercellular transport, gene unknown

247. diphosphate transport, mitochondrion-mitochondrial membrane (reversible) (y003962_REV)
   diphosphate [mitochondrial membrane] -> diphosphate [mitochondrion]
   Note: Modeling reaction required for intercellular transport, gene unknown

248. usage_prot_B5FVA8
   prot_pool -> prot_B5FVA8  (cytoplasm)
   Genes: YALI0B01771g

249. usage_prot_B5FVG3
   -> prot_B5FVG3  (cytoplasm)
   Genes: YALI0E32164g

250. usage_prot_B5FVG6
   prot_pool -> prot_B5FVG6  (cytoplasm)
   Genes: YALI0E32736g

251. usage_prot_B5FVH7
   prot_pool -> prot_B5FVH7  (cytoplasm)
   Genes: YALI0E12628g

252. usage_prot_B5RSK7
   prot_pool -> prot_B5RSK7  (cytoplasm)
   Genes: YALI0F04114g

253. usage_prot_F2Z5Z3
   -> prot_F2Z5Z3  (cytoplasm)
   Genes: YALI0A10659g

254. ADP/ATP transporter (y001110_EXP_1)
   0.408958 prot_F2Z5Z3 [cytoplasm] + ADP [cytoplasm] + ATP [mitochondrion] -> ADP [mitochondrion] + ATP [cytoplasm]
   Genes: YALI0A10659g
   Evidence: PMID 22672422, 7003152, 14998997
   Note: Reaction included due to bidirectional BLAST with S. cerevisiae gene, added by getModelFromHomology

255. ADP/ATP transporter (reversible) (y001110_REV_EXP_1)
   0.408958 prot_F2Z5Z3 [cytoplasm] + ADP [mitochondrion] + ATP [cytoplasm] -> ADP [cytoplasm] + ATP [mitochondrion]
   Genes: YALI0A10659g
   Evidence: PMID 22672422, 7003152, 14998997
   Note: Reaction included due to bidirectional BLAST with S. cerevisiae gene, added by getModelFromHomology

256. usage_prot_F2Z5Z5
   -> prot_F2Z5Z5  (cytoplasm)
   Genes: YALI0B07667g

257. usage_prot_F2Z5Z7
   prot_pool -> prot_F2Z5Z7  (cytoplasm)
   Genes: YALI0B09361g

258. usage_prot_F2Z623
   prot_pool -> prot_F2Z623  (cytoplasm)
   Genes: YALI0B01848g

259. usage_prot_F2Z627
   prot_pool -> prot_F2Z627  (cytoplasm)
   Genes: YALI0E27654g

260. usage_prot_F2Z630
   -> prot_F2Z630  (cytoplasm)
   Genes: YALI0C23859g

261. usage_prot_F2Z650
   -> prot_F2Z650  (cytoplasm)
   Genes: YALI0E01056g

262. usage_prot_F2Z672
   -> prot_F2Z672  (cytoplasm)
   Genes: YALI0B22308g

263. usage_prot_F2Z678
   -> prot_F2Z678  (cytoplasm)
   Genes: YALI0E17787g

264. usage_prot_F2Z685
   -> prot_F2Z685  (cytoplasm)
   Genes: YALI0A20350g

265. usage_prot_F2Z694
   -> prot_F2Z694  (cytoplasm)
   Genes: YALI0D08228g

266. ADP/ATP transporter (y001110_EXP_2)
   0.00301994 prot_F2Z694 [cytoplasm] + ADP [cytoplasm] + ATP [mitochondrion] -> ADP [mitochondrion] + ATP [cytoplasm]
   Genes: YALI0D08228g
   Evidence: PMID 22672422, 7003152, 14998997
   Note: Reaction included due to bidirectional BLAST with S. cerevisiae gene, added by getModelFromHomology

267. ADP/ATP transporter (reversible) (y001110_REV_EXP_2)
   0.301994 prot_F2Z694 [cytoplasm] + ADP [mitochondrion] + ATP [cytoplasm] -> ADP [cytoplasm] + ATP [mitochondrion]
   Genes: YALI0D08228g
   Evidence: PMID 22672422, 7003152, 14998997
   Note: Reaction included due to bidirectional BLAST with S. cerevisiae gene, added by getModelFromHomology

268. usage_prot_F2Z695
   prot_pool -> prot_F2Z695  (cytoplasm)
   Genes: YALI0F19712g

269. ADP/ATP transporter (y001110_EXP_3)
   3.23665 prot_F2Z695 [cytoplasm] + ADP [cytoplasm] + ATP [mitochondrion] -> ADP [mitochondrion] + ATP [cytoplasm]
   Genes: YALI0F19712g
   Evidence: PMID 22672422, 7003152, 14998997
   Note: Reaction included due to bidirectional BLAST with S. cerevisiae gene, added by getModelFromHomology

270. ADP/ATP transporter (reversible) (y001110_REV_EXP_3)
   3.23665 prot_F2Z695 [cytoplasm] + ADP [mitochondrion] + ATP [cytoplasm] -> ADP [cytoplasm] + ATP [mitochondrion]
   Genes: YALI0F19712g
   Evidence: PMID 22672422, 7003152, 14998997
   Note: Reaction included due to bidirectional BLAST with S. cerevisiae gene, added by getModelFromHomology

271. usage_prot_F2Z697
   prot_pool -> prot_F2Z697  (cytoplasm)
   Genes: YALI0C22616g

272. glutathione transport (y001167)
   2.10921 prot_F2Z697 [cytoplasm] + glutathione [extracellular] -> glutathione [cytoplasm]
   Genes: YALI0C22616g
   Evidence: PMID 10788431
   Note: Reaction curated in iYali4.0

273. reduced glutathione via ABC system (y000964_EXP_1)
   1.9838 prot_Q6C4N2 [cytoplasm] + ATP [cytoplasm] + glutathione [cytoplasm] + H2O [cytoplasm] -> ADP [cytoplasm] + glutathione [vacuole] + H+ [cytoplasm] + phosphate [cytoplasm]
   Genes: YALI0E25069g
   Evidence: PMID 9729482

274. glutathione transport (reversible) (y001168_REV_EXP_1)
   1.9838 prot_Q6C4N2 [cytoplasm] + glutathione [vacuole] -> glutathione [cytoplasm]
   Genes: YALI0E25069g
   Evidence: PMID 10790694
   Note: Reaction included due to orthology with S. cerevisiae gene, added by getModelFromHomology

275. reduced glutathione via ABC system (y000964_EXP_2)
   4.7461 prot_Q6C1Z6 [cytoplasm] + ATP [cytoplasm] + glutathione [cytoplasm] + H2O [cytoplasm] -> ADP [cytoplasm] + glutathione [vacuole] + H+ [cytoplasm] + phosphate [cytoplasm]
   Genes: YALI0F12089g
   Evidence: PMID 9729482

276. glutathione transport (reversible) (y001168_REV_EXP_2)
   4.7461 prot_Q6C1Z6 [cytoplasm] + glutathione [vacuole] -> glutathione [cytoplasm]
   Genes: YALI0F12089g
   Evidence: PMID 10790694
   Note: Reaction included due to orthology with S. cerevisiae gene, added by getModelFromHomology

277. glutathione transport (y001168_EXP_1)
   1.9838 prot_Q6C4N2 [cytoplasm] + glutathione [cytoplasm] -> glutathione [vacuole]
   Genes: YALI0E25069g
   Evidence: PMID 10790694
   Note: Reaction included due to orthology with S. cerevisiae gene, added by getModelFromHomology

278. glutathione transport (y001168_EXP_2)
   4.7461 prot_Q6C1Z6 [cytoplasm] + glutathione [cytoplasm] -> glutathione [vacuole]
   Genes: YALI0F12089g
   Evidence: PMID 10790694
   Note: Reaction included due to orthology with S. cerevisiae gene, added by getModelFromHomology

279. usage_prot_F2Z699
   -> prot_F2Z699  (cytoplasm)
   Genes: YALI0F25135g

280. NADH dehydrogenase, cytosolic/mitochondrial (y000770), EC 1.6.5.9
   589.74 prot_F2Z699 [cytoplasm] + H+ [cytoplasm] + NADH [cytoplasm] + ubiquinone-6 [mitochondrion] -> NAD [cytoplasm] + ubiquinol-6 [mitochondrion]
   Genes: YALI0F25135g
   Evidence: PMID 9733747
   Note: Reaction included due to orthology and bidirectional BLAST with S. cerevisiae gene, added by getModelFromHomology

281. NADH:ubiquinone oxidoreductase (y000773), EC 1.6.5.9
   589.74 prot_F2Z699 [cytoplasm] + H+ [mitochondrion] + NADH [mitochondrion] + ubiquinone-6 [mitochondrion] -> NAD [mitochondrion] + ubiquinol-6 [mitochondrion]
   Genes: YALI0F25135g
   Note: Reaction included due to orthology and bidirectional BLAST with S. cerevisiae gene, added by getModelFromHomology

282. usage_prot_F2Z6C9
   -> prot_F2Z6C9  (cytoplasm)
   Genes: YALI0D04422g

283. usage_prot_F2Z6G2
   -> prot_F2Z6G2  (cytoplasm)
   Genes: YALI0B11330g

284. usage_prot_F2Z6H3
   -> prot_F2Z6H3  (cytoplasm)
   Genes: YALI0B13816g

285. usage_prot_F2Z6I5
   -> prot_F2Z6I5  (cytoplasm)
   Genes: YALI0E15378g

286. 3-hydroxyacyl-CoA dehydrogenase (3-oxotetradecanoyl-CoA) (y000057), EC 1.1.1.n12, 4.2.1.119
   2.30273 prot_F2Z6I5 [cytoplasm] + (S)-3-hydroxytetradecanoyl-CoA [peroxisome] + NAD [peroxisome] -> 3-oxotetradecanoyl-CoA [peroxisome] + H+ [peroxisome] + NADH [peroxisome]
   Genes: YALI0E15378g
   KEGG R04739
   Note: Reaction included due to bidirectional BLAST with S. cerevisiae gene, added by getModelFromHomology

287. 2-enoyl-CoA hydratase (3-hydroxydecanoyl-CoA) (y002248), EC 1.1.1.n12, 4.2.1.119
   2.0067 prot_F2Z6I5 [cytoplasm] + H2O [peroxisome] + trans-dec-2-enoyl-CoA [peroxisome] -> (R)-3-hydroxydecanoyl-CoA [peroxisome]
   Genes: YALI0E15378g
   Evidence: PMID 12697341
   Note: Reaction included due to bidirectional BLAST with S. cerevisiae gene, added by getModelFromHomology

288. 3-hydroxyacyl-CoA dehydrogenase (3-oxodecanoyl-CoA) (y002266), EC 1.1.1.n12, 4.2.1.119
   2.18857 prot_F2Z6I5 [cytoplasm] + (R)-3-hydroxydecanoyl-CoA [peroxisome] + NAD [peroxisome] -> 3-oxodecanoyl-CoA [peroxisome] + H+ [peroxisome] + NADH [peroxisome]
   Genes: YALI0E15378g
   Evidence: PMID 12697341
   Note: Reaction included due to bidirectional BLAST with S. cerevisiae gene, added by getModelFromHomology

289. 2-enoyl-CoA hydratase (3-hydroxydodecanoyl-CoA) (y002249), EC 1.1.1.n12, 4.2.1.119
   2.0716 prot_F2Z6I5 [cytoplasm] + H2O [peroxisome] + trans-dodec-2-enoyl-CoA [peroxisome] -> (R)-3-hydroxylauroyl-CoA [peroxisome]
   Genes: YALI0E15378g
   Evidence: PMID 12697341
   Note: Reaction included due to bidirectional BLAST with S. cerevisiae gene, added by getModelFromHomology

290. 3-hydroxyacyl-CoA dehydrogenase (3-oxododecanoyl-CoA) (y002267), EC 1.1.1.n12, 4.2.1.119
   2.24778 prot_F2Z6I5 [cytoplasm] + (R)-3-hydroxylauroyl-CoA [peroxisome] + NAD [peroxisome] -> 3-oxolauroyl-CoA [peroxisome] + H+ [peroxisome] + NADH [peroxisome]
   Genes: YALI0E15378g
   Evidence: PMID 12697341
   Note: Reaction included due to bidirectional BLAST with S. cerevisiae gene, added by getModelFromHomology

291. 2-enoyl-CoA hydratase (3-hydroxytetradecanoyl-CoA) (y002250), EC 1.1.1.n12, 4.2.1.119
   2.13197 prot_F2Z6I5 [cytoplasm] + H2O [peroxisome] + trans-tetradec-2-enoyl-CoA [peroxisome] -> (S)-3-hydroxytetradecanoyl-CoA [peroxisome]
   Genes: YALI0E15378g
   Evidence: PMID 12697341
   Note: Reaction included due to bidirectional BLAST with S. cerevisiae gene, added by getModelFromHomology

292. 2-enoyl-CoA hydratase (3-hydroxyhexadecanoyl-CoA) (y002251), EC 1.1.1.n12, 4.2.1.119
   2.18822 prot_F2Z6I5 [cytoplasm] + H2O [peroxisome] + hexadec-2-enoyl-CoA [peroxisome] -> (S)-3-hydroxypalmitoyl-CoA [peroxisome]
   Genes: YALI0E15378g
   Evidence: PMID 12697341
   Note: Reaction included due to bidirectional BLAST with S. cerevisiae gene, added by getModelFromHomology

293. 3-hydroxyacyl-CoA dehydrogenase (3-oxohexadecanoyl-CoA) (y002268), EC 1.1.1.n12, 4.2.1.119
   2.35384 prot_F2Z6I5 [cytoplasm] + (S)-3-hydroxypalmitoyl-CoA [peroxisome] + NAD [peroxisome] -> 3-oxopalmitoyl-CoA [peroxisome] + H+ [peroxisome] + NADH [peroxisome]
   Genes: YALI0E15378g
   Evidence: PMID 12697341
   Note: Reaction included due to bidirectional BLAST with S. cerevisiae gene, added by getModelFromHomology

294. 2-enoyl-CoA hydratase (3-hydroxyoctadecanoyl-CoA) (y002252), EC 1.1.1.n12, 4.2.1.119
   2.24077 prot_F2Z6I5 [cytoplasm] + H2O [peroxisome] + trans-octadec-2-enoyl-CoA [peroxisome] -> 3-hydroxyoctadecanoyl-CoA [peroxisome]
   Genes: YALI0E15378g
   Evidence: PMID 12697341
   Note: Reaction included due to bidirectional BLAST with S. cerevisiae gene, added by getModelFromHomology

295. 3-hydroxyacyl-CoA dehydrogenase (3-oxooctadecanoyl-CoA) (y002269), EC 1.1.1.n12, 4.2.1.119
   2.40151 prot_F2Z6I5 [cytoplasm] + 3-hydroxyoctadecanoyl-CoA [peroxisome] + NAD [peroxisome] -> 3-oxooctadecanoyl-CoA [peroxisome] + H+ [peroxisome] + NADH [peroxisome]
   Genes: YALI0E15378g
   Evidence: PMID 12697341
   Note: Reaction included due to bidirectional BLAST with S. cerevisiae gene, added by getModelFromHomology

296. 2-enoyl-CoA hydratase (3-hydroxyhexacosanoyl-CoA) (y002253), EC 1.1.1.n12, 4.2.1.119
   2.4202 prot_F2Z6I5 [cytoplasm] + H2O [peroxisome] + trans-hexacos-2-enoyl-CoA [peroxisome] -> (S)-3-hydroxyhexacosanoyl-CoA [peroxisome]
   Genes: YALI0E15378g
   Evidence: PMID 12697341
   Note: Reaction included due to bidirectional BLAST with S. cerevisiae gene, added by getModelFromHomology

297. 3-hydroxyacyl-CoA dehydrogenase (3-oxohexacosanoyl-CoA) (y002270), EC 1.1.1.n12, 4.2.1.119
   2.56365 prot_F2Z6I5 [cytoplasm] + (S)-3-hydroxyhexacosanoyl-CoA [peroxisome] + NAD [peroxisome] -> 3-oxohexacosanoyl-CoA [peroxisome] + H+ [peroxisome] + NADH [peroxisome]
   Genes: YALI0E15378g
   Evidence: PMID 12697341
   Note: Reaction included due to bidirectional BLAST with S. cerevisiae gene, added by getModelFromHomology

298. 2-enoyl-CoA hydratase (3-hydroxybutanoyl-CoA) (y002254), EC 1.1.1.n12, 4.2.1.119
   1.53565 prot_F2Z6I5 [cytoplasm] + H2O [peroxisome] + trans-but-2-enoyl-CoA [peroxisome] -> (R)-3-hydroxybutanoyl-CoA [peroxisome]
   Genes: YALI0E15378g
   Evidence: PMID 12697341
   Note: Reaction included due to bidirectional BLAST with S. cerevisiae gene, added by getModelFromHomology

299. 3-hydroxyacyl-CoA dehydrogenase (3-oxobutanoyl-CoA) (y002271), EC 1.1.1.n12, 4.2.1.119
   2.11097 prot_F2Z6I5 [cytoplasm] + NAD [peroxisome] + (R)-3-hydroxybutanoyl-CoA [peroxisome] -> H+ [peroxisome] + NADH [peroxisome] + acetoacetyl-CoA [peroxisome]
   Genes: YALI0E15378g
   Evidence: PMID 12697341
   Note: Reaction included due to bidirectional BLAST with S. cerevisiae gene, added by getModelFromHomology

300. 2-enoyl-CoA hydratase (3-hydroxyhexanoyl-CoA) (y002255), EC 1.1.1.n12, 4.2.1.119
   1.88448 prot_F2Z6I5 [cytoplasm] + H2O [peroxisome] + trans-hex-2-enoyl-CoA [peroxisome] -> (R)-3-hydroxyhexanoyl-CoA [peroxisome]
   Genes: YALI0E15378g
   Evidence: PMID 12697341
   Note: Reaction included due to bidirectional BLAST with S. cerevisiae gene, added by getModelFromHomology

301. 3-hydroxyacyl-CoA dehydrogenase (3-oxohexanoyl-CoA) (y002272), EC 1.1.1.n12, 4.2.1.119
   2.76748 prot_F2Z6I5 [cytoplasm] + NAD [peroxisome] + (R)-3-hydroxyhexanoyl-CoA [peroxisome] -> H+ [peroxisome] + NADH [peroxisome] + 3-oxohexanoyl-CoA [peroxisome]
   Genes: YALI0E15378g
   Evidence: PMID 12697341
   Note: Reaction included due to bidirectional BLAST with S. cerevisiae gene, added by getModelFromHomology

302. 2-enoyl-CoA hydratase (3-hydroxyoctanoyl-CoA) (y002256), EC 1.1.1.n12, 4.2.1.119
   1.93678 prot_F2Z6I5 [cytoplasm] + H2O [peroxisome] + trans-oct-2-enoyl-CoA [peroxisome] -> (R)-3-hydroxyoctanoyl-CoA [peroxisome]
   Genes: YALI0E15378g
   Evidence: PMID 12697341
   Note: Reaction included due to bidirectional BLAST with S. cerevisiae gene, added by getModelFromHomology

303. 3-hydroxyacyl-CoA dehydrogenase (3-oxooctanoyl-CoA) (y002273), EC 1.1.1.n12, 4.2.1.119
   2.12462 prot_F2Z6I5 [cytoplasm] + NAD [peroxisome] + (R)-3-hydroxyoctanoyl-CoA [peroxisome] -> H+ [peroxisome] + NADH [peroxisome] + 3-oxooctanoyl-CoA [peroxisome]
   Genes: YALI0E15378g
   Evidence: PMID 12697341
   Note: Reaction included due to bidirectional BLAST with S. cerevisiae gene, added by getModelFromHomology

304. 2-enoyl-CoA hydratase (3-hydroxyicosanoyl-CoA) (y002257), EC 1.1.1.n12, 4.2.1.119
   0.375386 prot_F2Z6I5 [cytoplasm] + H2O [peroxisome] + trans-icos-2-enoyl-CoA [peroxisome] -> (R)-3-hydroxyicosanoyl-CoA [peroxisome]
   Genes: YALI0E15378g
   Evidence: PMID 12697341
   Note: Reaction included due to bidirectional BLAST with S. cerevisiae gene, added by getModelFromHomology

305. 3-hydroxyacyl-CoA dehydrogenase (3-oxoicosanoyl-CoA) (y002274), EC 1.1.1.n12, 4.2.1.119
   2.44604 prot_F2Z6I5 [cytoplasm] + NAD [peroxisome] + (R)-3-hydroxyicosanoyl-CoA [peroxisome] -> H+ [peroxisome] + NADH [peroxisome] + 3-oxoicosanoyl-CoA [peroxisome]
   Genes: YALI0E15378g
   Evidence: PMID 12697341
   Note: Reaction included due to bidirectional BLAST with S. cerevisiae gene, added by getModelFromHomology

306. 2-enoyl-CoA hydratase (3-hydroxydocosanoyl-CoA) (y002258), EC 1.1.1.n12, 4.2.1.119
   2.85969 prot_F2Z6I5 [cytoplasm] + H2O [peroxisome] + trans-docos-2-enoyl-CoA [peroxisome] -> (R)-3-hydroxydocosanoyl-CoA [peroxisome]
   Genes: YALI0E15378g
   Evidence: PMID 12697341
   Note: Reaction included due to bidirectional BLAST with S. cerevisiae gene, added by getModelFromHomology

307. 3-hydroxyacyl-CoA dehydrogenase (3-oxodocosanoyl-CoA) (y002275), EC 1.1.1.n12, 4.2.1.119
   2.48774 prot_F2Z6I5 [cytoplasm] + NAD [peroxisome] + (R)-3-hydroxydocosanoyl-CoA [peroxisome] -> H+ [peroxisome] + NADH [peroxisome] + 3-oxodocosanoyl-CoA [peroxisome]
   Genes: YALI0E15378g
   Evidence: PMID 12697341
   Note: Reaction included due to bidirectional BLAST with S. cerevisiae gene, added by getModelFromHomology

308. 2-enoyl-CoA hydratase (3-hydroxytetracosanoyl-CoA) (y002259), EC 1.1.1.n12, 4.2.1.119
   0.375386 prot_F2Z6I5 [cytoplasm] + H2O [peroxisome] + trans-tetracos-2-enoyl-CoA [peroxisome] -> (R)-3-hydroxytetracosanoyl-CoA [peroxisome]
   Genes: YALI0E15378g
   Evidence: PMID 12697341
   Note: Reaction included due to bidirectional BLAST with S. cerevisiae gene, added by getModelFromHomology

309. 3-hydroxyacyl-CoA dehydrogenase (3-oxotetracosanoyl-CoA) (y002276), EC 1.1.1.n12, 4.2.1.119
   2.52688 prot_F2Z6I5 [cytoplasm] + NAD [peroxisome] + (R)-3-hydroxytetracosanoyl-CoA [peroxisome] -> H+ [peroxisome] + NADH [peroxisome] + 3-oxotetracosanoyl-CoA [peroxisome]
   Genes: YALI0E15378g
   Evidence: PMID 12697341
   Note: Reaction included due to bidirectional BLAST with S. cerevisiae gene, added by getModelFromHomology

310. 2-enoyl-CoA hydratase (3-hydroxy-cis-hexadec-9-enoyl-CoA) (y002260), EC 1.1.1.n12, 4.2.1.119
   0.375386 prot_F2Z6I5 [cytoplasm] + H2O [peroxisome] + trans-2,cis-9-hexadecadienoyl-CoA [peroxisome] -> (R)-3-hydroxy-cis-hexadec-9-enoyl-CoA [peroxisome]
   Genes: YALI0E15378g
   Evidence: PMID 12697341
   Note: Reaction included due to bidirectional BLAST with S. cerevisiae gene, added by getModelFromHomology

311. 3-hydroxyacyl-CoA dehydrogenase (3-oxo-cis-hexadec-9-enoyl-CoA) (y002277), EC 1.1.1.n12, 4.2.1.119
   0.375386 prot_F2Z6I5 [cytoplasm] + NAD [peroxisome] + (R)-3-hydroxy-cis-hexadec-9-enoyl-CoA [peroxisome] -> H+ [peroxisome] + NADH [peroxisome] + 3-oxo-cis-hexadec-9-enoyl-CoA [peroxisome]
   Genes: YALI0E15378g
   Evidence: PMID 12697341
   Note: Reaction included due to bidirectional BLAST with S. cerevisiae gene, added by getModelFromHomology

312. 2-enoyl-CoA hydratase (3-hydroxy-cis-tetradec-7-enoyl-CoA) (y002261), EC 1.1.1.n12, 4.2.1.119
   0.375386 prot_F2Z6I5 [cytoplasm] + H2O [peroxisome] + trans-2,cis-7-tetradecadienoyl-CoA [peroxisome] -> (R)-3-hydroxy-cis-tetradec-7-enoyl-CoA [peroxisome]
   Genes: YALI0E15378g
   Evidence: PMID 12697341
   Note: Reaction included due to bidirectional BLAST with S. cerevisiae gene, added by getModelFromHomology

313. 3-hydroxyacyl-CoA dehydrogenase (3-oxo-cis-tetradec-7-enoyl-CoA) (y002278), EC 1.1.1.n12, 4.2.1.119
   0.375386 prot_F2Z6I5 [cytoplasm] + NAD [peroxisome] + (R)-3-hydroxy-cis-tetradec-7-enoyl-CoA [peroxisome] -> H+ [peroxisome] + NADH [peroxisome] + 3-oxo-cis-tetradec-7-enoyl-CoA [peroxisome]
   Genes: YALI0E15378g
   Evidence: PMID 12697341
   Note: Reaction included due to bidirectional BLAST with S. cerevisiae gene, added by getModelFromHomology

314. 2-enoyl-CoA hydratase (3-hydroxy-cis-dodec-5-enoyl-CoA) (y002262), EC 1.1.1.n12, 4.2.1.119
   0.375386 prot_F2Z6I5 [cytoplasm] + H2O [peroxisome] + trans-2,cis-5-dodecadienoyl-CoA [peroxisome] -> (R)-3-hydroxy-cis-dodec-5-enoyl-CoA [peroxisome]
   Genes: YALI0E15378g
   Evidence: PMID 12697341
   Note: Reaction included due to bidirectional BLAST with S. cerevisiae gene, added by getModelFromHomology

315. 3-hydroxyacyl-CoA dehydrogenase (3-oxo-cis-dodec-5-enoyl-CoA) (y002279), EC 1.1.1.n12, 4.2.1.119
   0.375386 prot_F2Z6I5 [cytoplasm] + NAD [peroxisome] + (R)-3-hydroxy-cis-dodec-5-enoyl-CoA [peroxisome] -> H+ [peroxisome] + NADH [peroxisome] + 3-oxo-cis-dodec-5-enoyl-CoA [peroxisome]
   Genes: YALI0E15378g
   Evidence: PMID 12697341
   Note: Reaction included due to bidirectional BLAST with S. cerevisiae gene, added by getModelFromHomology

316. 2-enoyl-CoA hydratase (3-hydroxy-cis-octadec-9-enoyl-CoA) (y002263), EC 1.1.1.n12, 4.2.1.119
   0.375386 prot_F2Z6I5 [cytoplasm] + H2O [peroxisome] + trans-2,cis-9-octadecadienoyl-CoA [peroxisome] -> (R)-3-hydroxy-cis-octadec-9-enoyl-CoA [peroxisome]
   Genes: YALI0E15378g
   Evidence: PMID 12697341
   Note: Reaction included due to bidirectional BLAST with S. cerevisiae gene, added by getModelFromHomology

317. 3-hydroxyacyl-CoA dehydrogenase (3-oxo-cis-octadec-9-enoyl-CoA) (y002280), EC 1.1.1.n12, 4.2.1.119
   0.375386 prot_F2Z6I5 [cytoplasm] + NAD [peroxisome] + (R)-3-hydroxy-cis-octadec-9-enoyl-CoA [peroxisome] -> H+ [peroxisome] + NADH [peroxisome] + 3-oxo-cis-octadec-9-enoyl-CoA [peroxisome]
   Genes: YALI0E15378g
   Evidence: PMID 12697341
   Note: Reaction included due to bidirectional BLAST with S. cerevisiae gene, added by getModelFromHomology

318. 2-enoyl-CoA hydratase (3-hydroxy-cis-hexadec-7-enoyl-CoA) (y002264), EC 1.1.1.n12, 4.2.1.119
   0.375386 prot_F2Z6I5 [cytoplasm] + H2O [peroxisome] + trans-2,cis-7-hexadecadienoyl-CoA [peroxisome] -> (R)-3-hydroxy-cis-hexadec-7-enoyl-CoA [peroxisome]
   Genes: YALI0E15378g
   Evidence: PMID 12697341
   Note: Reaction included due to bidirectional BLAST with S. cerevisiae gene, added by getModelFromHomology

319. 3-hydroxyacyl-CoA dehydrogenase (3-oxo-cis-hexadec-7-enoyl-CoA) (y002281), EC 1.1.1.n12, 4.2.1.119
   0.375386 prot_F2Z6I5 [cytoplasm] + NAD [peroxisome] + (R)-3-hydroxy-cis-hexadec-7-enoyl-CoA [peroxisome] -> H+ [peroxisome] + NADH [peroxisome] + 3-oxo-cis-hexadec-7-enoyl-CoA [peroxisome]
   Genes: YALI0E15378g
   Evidence: PMID 12697341
   Note: Reaction included due to bidirectional BLAST with S. cerevisiae gene, added by getModelFromHomology